A KEGG organism pathway
Organism: Helicobacter pylori Aklavik117 (Prokaryotes > Bacteria > Campylobacterota > Helicobacter)
Genes are placed on KEGG's reference pathway by orthology. The organism may not use every step.

Reaction sequence 1:
Step 1: Acetyl-CoA <=> Acetyl phosphate. Acetyl-CoA + Orthophosphate <=> CoA + Acetyl phosphate (R00230, EC 2.3.1.8). Catalysed by phosphate acetyltransferase: HPAKL117_04330.
Step 2: Acetyl phosphate <=> Acetate. ATP + Acetate <=> ADP + Acetyl phosphate (R00315, EC 2.7.2.1). Catalysed by acetate kinase: HPAKL117_04325.

Further reactions:
Pyruvate <=> Acetyl-CoA. 2 Reduced ferredoxin + Acetyl-CoA + CO2 + 2 H+ <=> 2 Oxidized ferredoxin + Pyruvate + CoA (R01196, EC 1.2.7.1, 1.2.7.11). Catalysed by pyruvate ferredoxin oxidoreductase alpha subunit: porA (HPAKL117_05200); pyruvate ferredoxin oxidoreductase beta subunit: HPAKL117_05205; pyruvate ferredoxin oxidoreductase delta subunit: porD (HPAKL117_05195); pyruvate ferredoxin oxidoreductase gamma subunit: HPAKL117_05190; 2-oxoglutarate/2-oxoacid ferredoxin oxidoreductase subunit alpha: oorA (HPAKL117_02790); 2-oxoglutarate/2-oxoacid ferredoxin oxidoreductase subunit beta: oorB (HPAKL117_02795).
Pyruvate <=> Acetyl-CoA. Pyruvate + CoA + Oxidized flavodoxin <=> Acetyl-CoA + CO2 + Reduced flavodoxin (R10866, EC 1.2.8.1). Catalysed by pyruvate synthase (flavodoxin) subunit D: porD.
Pyruvate <=> Phosphoenolpyruvate. ATP + Pyruvate + H2O <=> AMP + Phosphoenolpyruvate + Orthophosphate (R00199, EC 2.7.9.2). Catalysed by pyruvate, water dikinase: HPAKL117_00585.
Acetyl-CoA => Acetoacetyl-CoA. 2 Acetyl-CoA <=> CoA + Acetoacetyl-CoA (R00238, EC 2.3.1.9). Catalysed by acetyl-CoA C-acetyltransferase: HPAKL117_03260.
Acetyl-CoA => Malonyl-CoA. ATP + Acetyl-CoA + HCO3- <=> ADP + Orthophosphate + Malonyl-CoA (R00742, EC 6.4.1.2). Catalysed by acetyl-CoA carboxylase, biotin carboxylase subunit: HPAKL117_05070; acetyl-CoA carboxylase carboxyl transferase subunit alpha: HPAKL117_02630; acetyl-CoA carboxylase carboxyl transferase subunit beta: HPAKL117_04550; acetyl-CoA carboxylase biotin carboxyl carrier protein: HPAKL117_05065.
(R)-Lactate => Pyruvate. (R)-Lactate + Acceptor <=> Pyruvate + Reduced acceptor (R00297, EC 1.1.99.6). Catalysed by D-lactate dehydrogenase: HPAKL117_05780.
(S)-Malate <=> Fumarate. (S)-Malate <=> Fumarate + H2O (R01082, EC 4.2.1.2). Catalysed by fumarate hydratase, class II: fumC (HPAKL117_06300).
Fumarate => Succinate. Quinone + Succinate <=> Hydroquinone + Fumarate (R02164, EC 1.3.5.1). Catalysed by succinate dehydrogenase flavoprotein subunit: HPAKL117_00955; succinate dehydrogenase iron-sulfur subunit: frdB (HPAKL117_00950); succinate dehydrogenase subunit C: HPAKL117_00960.
(S)-Malate <=> Oxaloacetate. (S)-Malate + FAD <=> Oxaloacetate + FADH2 (R01257, EC 1.1.5.4). Catalysed by malate dehydrogenase (quinone): HPAKL117_00415.
Ethanol <=> Acetaldehyde. Ethanol + NADP+ <=> Acetaldehyde + NADPH + H+ (R00746, EC 1.1.1.2). Catalysed by alcohol dehydrogenase (NADP+): HPAKL117_05170.
(R)-S-Lactoylglutathione => (R)-Lactate. (R)-S-Lactoylglutathione + H2O <=> Glutathione + (R)-Lactate (R01736, EC 3.1.2.6). Catalysed by hydroxyacylglutathione hydrolase: HPAKL117_03875.

The pathway described above: Pyruvate metabolism - Helicobacter pylori Aklavik117
KEGG pathway hpya00620
Class: Metabolism > Carbohydrate metabolism

Modules complete in this genome:
Phosphate acetyltransferase-acetate kinase pathway, acetyl-CoA => acetate (M00579)
Pyruvate oxidation, pyruvate => acetyl-CoA (M00307)
